filtered-Reactions.tbl (DriesClose/Validation-PaRMMoSaHN): dipicolinate biosynthesis
Organism: an organism or community that the file does not name
3 reactions and 3 genes.

1. ATP:L-aspartate 4-phosphotransferase (rxn00337_c0), EC 2.7.2.4
   ATP + L-Aspartate ⇌ ADP + 4-Phospho-L-aspartate  (cytosol)
   Genes: MAHDIM_04450
   KEGG R00480; MetaNetX MNXR96085

2. L-Aspartate-4-semialdehyde:NADP+ oxidoreductase (phosphorylating) (rxn01643_c0), EC 1.2.1.11
   Phosphate + NADP + L-Aspartate4-semialdehyde ⇌ H+ + NADPH + 4-Phospho-L-aspartate  (cytosol)
   Genes: MAHDIM_09135
   KEGG R02291; MetaNetX MNXR96039

3. L-Aspartate-4-semialdehyde hydro-lyase (adding pyruvate and cyclizing) (rxn01644_c0), EC 4.3.3.7, 4.2.1.52
   Pyruvate + L-Aspartate4-semialdehyde → H2O + H+ + (2S,4S)-4-Hydroxy-2,3,4,5-tetrahydrodipicolinate  (cytosol)
   Genes: MAHDIM_09125